One subsystem of lane122s000539_shovill (franciscozorrilla/soil_auxo), a genome-scale metabolic model of an organism or community that the file does not name: 14 reactions and 18 genes.
The model file names no subsystems; reactions are grouped by the subsystem or pathway that their identifiers have in BiGG, VMH, KEGG or MetaCyc, so a group may be only a fragment of its pathway.

1. Adenylyl-sulfate kinase, EC 2.7.1.25
   Adenosine 5'-phosphosulfate + ATP → ADP + H+ + 3'-Phosphoadenylyl sulfate  (cytosol)
   Genes: contig00005_108

2. Phosphoadenylyl-sulfate reductase (thioredoxin), EC 1.8.4.8
   3'-Phosphoadenylyl sulfate + Reduced thioredoxin → 2 H+ + Adenosine 3',5'-bisphosphate + Sulfite + Oxidized thioredoxin  (cytosol)
   Genes: contig00001_216 or contig00004_54 or contig00005_110

3. Sulfite reductase (NADPH2), EC 1.8.1.2
   5 H+ + 3 Nicotinamide adenine dinucleotide phosphate - reduced + Sulfite → 3 H2O + Hydrogen sulfide + 3 Nicotinamide adenine dinucleotide phosphate  (cytosol)
   Genes: contig00007_84

4. Cysteine synthase, EC 2.5.1.47, 2.5.1.65
   O-Acetyl-L-serine + Hydrogen sulfide → Acetate + L-Cysteine + H+  (cytosol)
   Genes: contig00002_310 or contig00007_167

5. Cysteine Desulfhydrase, EC 4.4.1.1, 4.4.1.28, 4.4.1.8
   L-Cysteine + H2O → Hydrogen sulfide + Ammonium + Pyruvate  (cytosol)
   Genes: contig00006_92 or contig00009_85

6. Cysteine synthase, EC 2.5.1.47, 2.5.1.65
   O-Acetyl-L-serine + Hydrogen sulfide → Acetate + L-Cysteine + H+  (cytosol)
   Genes: contig00029_52

7. Cysteine desulfurase
   L-Cysteine ⇌ L-Alanine + Sulfur  (cytosol)
   Genes: contig00001_527

8. Cysteine transaminase, EC 2.6.1.1, 2.6.1.3
   2-Oxoglutarate + L-Cysteine → L-Glutamate + Mercaptopyruvate  (cytosol)
   Genes: contig00042_23

9. Alanyl aminopeptidase (cys-gly), EC 3.4.11.1, 3.4.11.2, 3.4.11.23, 3.4.13.-, 3.4.13.18
   Cys Gly + H2O → L-Cysteine + Glycine  (cytosol)
   Genes: contig00001_527 or contig00002_352 or contig00008_108

10. D-cysteine desulfhydrase, EC 4.4.1.15
   D-Cysteine + H2O → Hydrogen sulfide + Ammonium + Pyruvate  (cytosol)
   Genes: contig00006_92

11. Serine O-acetyltransferase, EC 2.3.1.30
   Acetyl-CoA + L-Serine ⇌ O-Acetyl-L-serine + Coenzyme A  (cytosol)
   Genes: contig00001_479 or contig00004_1 or contig00026_12

12. Cysteine synthase  Thiosulfate, EC 2.5.1.47, 2.5.1.49, 4.2.99.8
   O-Acetyl-L-serine + Reduced thioredoxin + Thiosulfate → Acetate + L-Cysteine + H+ + Sulfite + Oxidized thioredoxin  (cytosol)
   Genes: contig00029_52

13. O-acetyl-L-serine sulfhydrylase, EC 2.5.1.47
   O-Acetyl-L-serine + Thiosulfate → Acetate + S-Sulfo-L-cysteine  (cytosol)
   Genes: contig00007_139 or contig00029_52

14. S-sulfo-L-cysteine sulfite lyase
   2 Reduced glutathione + S-Sulfo-L-cysteine → L-Cysteine + Oxidized glutathione + H+ + Sulfite  (cytosol)

Subsystem: Cysteine Metabolism